Organism: Saccharomyces cerevisiae S288C
Source: YMDB

Reactions of these enzymes among the pathway's metabolites
1. DG(12:0/18:0/0:0) + Cytidine triphosphate => PA(12:0/18:0) + Hydrogen Ion + CDP; enzyme: CTP-dependent diacylglycerol kinase 1 (DGK1)
2. PA(12:0/18:0) + Water => DG(12:0/18:0/0:0) + Phosphate; enzyme: Phosphatidic acid phosphohydrolase 1 (PAH1)
3. DG(12:0/18:0/0:0) + water => hydron + Palmitic acid + MG(25:0/0:0/0:0); enzyme: Lipase 3 (TGL3)
4. MG(25:0/0:0/0:0) + water => Palmitic acid + hydron + Glycerol; enzyme: Monoglyceride lipase (YJU3)

Proteins
Diacylglycerol O-acyltransferase 1 (DGA1, YOR245C, Q08650); Probable 1-acyl-sn-glycerol-3-phosphate acyltransferase (SLC1, YDL052C, P33333); Glycerol-3-phosphate O-acyltransferase 1 (GPT1, YBL011W, P32784); Glycerol-3-phosphate O-acyltransferase 2 (GPT2, YKR067W, P36148); Lysophospholipid acyltransferase (ALE1, YOR175C, Q08548); CTP-dependent diacylglycerol kinase 1 (DGK1, YOR311C, Q12382); Sterol esterase TGL1 (TGL1, YKL140W, P34163); Lipase 2 (TGL2, YDR058C, P54857); Lipase 3 (TGL3, YMR313C, P40308); Lipase 5 (TGL5, YOR081C, Q12043); Lipase 4 (TGL4, YKR089C, P36165); Monoglyceride lipase (YJU3, YKL094W, P28321); Phosphatidic acid phosphohydrolase 1 (PAH1, YMR165C, P32567); Lysophosphatidic acid:oleoyl-CoA acyltransferase 1 (LOA1, YPR139C, Q06508)

Metabolites
Coenzyme A; CDP; Palmitic acid; Glycerol 3-phosphate; Cytidine triphosphate; Glycerol; cerotic acid; hydron; water; phosphate; PA(16:0/16:1(9Z)); DG(12:0/18:0/0:0); LPA(12:0/0:0); MG(25:0/0:0/0:0); PA(12:0/18:0); TG(12:0/18:0/25:0)

Pathway: Triacylglycerol metabolism TG(12:0/18:0/25:0) (PW007851)